AGORA2 Bacillus cereus BAG1O 1: Arginine and proline metabolism
Organism: Bacillus cereus BAG1O 1
50 reactions and 89 genes.

1. 5-deoxyadenosine nuclosidase (5DOAN)
   5-Deoxyadenosine + H2O → 5-deoxyribose + Adenine  (cytosol)

2. acetylornithine transaminase (ACOTA), EC 2.6.1.11
   N(2)-acetyl-L-ornithine + 2-Oxoglutarate ⇌ 2-acetamido-5-oxopentanoate + L-glutamate  (cytosol)
   Genes: 1053167.3.4877_7.peg

3. glutamate 5-kinase (GLU5K), EC 2.7.2.11
   ATP + L-glutamate → ADP + L-Glutamate 5-phosphate  (cytosol)
   Genes: 1053167.3.2470.peg

4. Glutamate-5-semialdehyde dehydrogenase, reversible (G5SDr), EC 1.2.1.41
   L-Glutamate 5-phosphate + H+ + NADPH ⇌ L-Glutamate 5-semialdehyde + NADP+ + phosphate  (cytosol)
   Genes: 1053167.3.2471.peg

5. ornithine transacetylase (ORNTAC), EC 2.3.1.35
   N(2)-acetyl-L-ornithine + L-glutamate ⇌ N-acetyl-L-glutamate(2-) + Ornithine  (cytosol)
   Genes: 1053167.3.2181_17.peg

6. acetylglutamate kinase (ACGK), EC 2.7.2.8
   N-acetyl-L-glutamate(2-) + ATP → N-acetyl-L-gamma-glutamyl phosphate(3-) + ADP  (cytosol)
   Genes: 1053167.3.4876_19_1.peg

7. L-Arginine:glycine amidinotransferase (ARGAMDTR)
   4-Aminobutanoate + L-arginine ⇌ 4-Guanidinobutanoate + Ornithine  (cytosol)
   Genes: IC7_RS01940 or IC7_RS15430

8. 4-Guanidinobutanoate amidinohydrolase (4GBTAH)
   4-Guanidinobutanoate + H2O ⇌ 4-Aminobutanoate + Urea  (cytosol)
   Genes: IC7_RS07645

9. urease (UREA), EC 3.5.1.5
   H2O + 2 H+ + Urea → CO2 + 2 Ammonium  (cytosol)
   Genes: (IC7_RS03115 and IC7_RS03125 and IC7_RS03120) or ((WP_000582803.1 or IC7_RS03110) and (WP_000646921.1 or IC7_RS03095) and (WP_000903410.1 or IC7_RS03105) and (IC7_RS03100 or WP_000594929.1))

10. ornithine cyclodeaminase (ORNCD), EC 4.3.1.12
   Ornithine → Ammonium + L-proline  (cytosol)
   Genes: 1053167.3.832.peg

11. L-ProlineNADP+ 5-oxidoreductase (P5CRyr), EC 1.5.1.2
   NADP+ + L-proline ⇌ 1-Pyrroline-5-carboxylate + 2 H+ + NADPH  (cytosol)
   Genes: (IC7_RS13200 or WP_000956239.1 or WP_000027281.1 or IC7_RS05900) or IC7_RS06865

12. L-Proline,2-oxoglutarate:oxygen oxidoreductase (4-hydroxylating) (PAOOX), EC 1.14.11.2
   2-Oxoglutarate + O2 + L-proline → trans-4-hydroxy-L-proline + CO2 + Succinate  (cytosol)
   Genes: IC7_RS06410

13. trans-4-Hydroxy-L-proline 2-epimerase (4HPROI), EC 5.1.1.8
   trans-4-hydroxy-L-proline ⇌ cis-4-Hydroxy-D-proline  (cytosol)
   Genes: IC7_RS26100

14. cis-4-Hydroxy-D-proline:oxygen oxidoreductase (deaminating) (4HPROOX), EC 1.4.3.3
   cis-4-Hydroxy-D-proline + O2 → 1-Pyrroline-4-hydroxy-2-carboxylate + Hydrogen peroxide + H+  (cytosol)
   Genes: IC7_RS26110 or IC7_RS26105

15. 1-Pyrroline-4-hydroxy-2-carboxylate aminohydrolase (decyclizing) (1P4H2CBXLAH), EC 3.5.4.22
   1-Pyrroline-4-hydroxy-2-carboxylate + H2O + H+ ⇌ 2,5-Dioxopentanoate + Ammonium  (cytosol)
   Genes: IC7_RS26090 or IC7_RS05770

16. Proline dehydrogenase (trans-4-Hydroxy-L-proline) (PROD3), EC 1.5.99.8
   trans-4-hydroxy-L-proline + FAD ⇌ L-1-Pyrroline-3-hydroxy-5-carboxylate + FADH2 + H+  (cytosol)
   Genes: IC7_RS10230

17. L-ProlineNAD+ 5-Oxidoreductase (PRO1x), EC 1.5.1.2, 1.5.99.8
   NAD+ + L-proline → 1-Pyrroline-5-carboxylate + 2 H+ + NADH  (cytosol)
   Genes: WP_000027281.1 or IC7_RS05900 or WP_000956239.1 or IC7_RS13200

18. Proline Dehydrogenase (PROD2), EC 1.5.-.-, 1.5.99.8
   FAD + L-proline → 1-Pyrroline-5-carboxylate + FADH2 + H+  (cytosol)
   Genes: IC7_RS10230

19. proline racemase (PROLR), EC 5.1.1.4
   L-proline ⇌ D-proline  (cytosol)
   Genes: (WP_033658617.1 or WP_001025569.1) or IC7_RS26100

20. ornithine transaminase (ORNTA), EC 2.6.1.13
   2-Oxoglutarate + Ornithine → L-Glutamate 5-semialdehyde + L-glutamate  (cytosol)
   Genes: IC7_RS17830

21. Adenosylmethionine Decarboxylase (ADMDC), EC 4.1.1.50
   S-Adenosyl-L-methionine + H+ → S-Adenosylmethioninamine + CO2  (cytosol)
   Genes: IC7_RS11050 or IC7_RS08055

22. allophanate hydrolase (ALPHNH), EC 3.5.1.54
   Allophanate + H2O + 3 H+ → 2 CO2 + 2 Ammonium  (cytosol)
   Genes: IC7_RS27440 and IC7_RS27445

23. amidase (AMID), EC 3.5.1.4
   4-Guanidinobutanamide + H2O → 4-Guanidinobutanoate + Ammonium  (cytosol)
   Genes: IC7_RS05385

24. amidase (AMID2), EC 3.5.1.4
   H2O + 2-Phenylacetamide → Ammonium + phenylacetate  (cytosol)
   Genes: IC7_RS05385

25. amidase (AMID4), EC 3.5.1.4
   Acetamide + H2O → Acetate + Ammonium  (cytosol)
   Genes: IC7_RS05385

26. amidase (AMID5), EC 3.5.1.4
   Acrylamide + H2O → acrylate + Ammonium  (cytosol)
   Genes: IC7_RS05385

27. Arginine deiminase (ARGDA), EC 3.5.3.6
   L-arginine + H2O → L-citrulline + Ammonium  (cytosol)
   Genes: (IC7_RS14135 or WP_000682327.1) or (WP_000682327.1 or IC7_RS14135)

28. arginine decarboxylase (ARGDC), EC 4.1.1.19
   L-arginine + H+ → agmatinium(2+) + CO2  (cytosol)
   Genes: WP_001072286.1 or IC7_RS05010 or WP_000084908.1

29. Agmantine deiminase (AGMD), EC 3.5.3.12
   agmatinium(2+) + H2O → N-Carbamoylputrescine + Ammonium  (cytosol)
   Genes: WP_001246149.1 or WP_000758199.1

30. agmatinase (AGMT), EC 3.5.3.11
   agmatinium(2+) + H2O → Putrescine + Urea  (cytosol)
   Genes: WP_000277798.1 or WP_001209821.1 or IC7_RS11995

31. Spermidine:putrescine 4-aminobutyltransferase (PSCNABT)
   Putrescine + Spermidine ⇌ trimethylenediaminium + Homospermidine  (cytosol)
   Genes: (WP_000103904.1 or IC7_RS06510) or WP_000504773.1

32. Putrescine:putrescine 4-aminobutyltransferase (ammonia-forming) (PTRCABT)
   2 Putrescine ⇌ Homospermidine + Ammonium  (cytosol)
   Genes: IC7_RS06510 or WP_000103904.1

33. Putrescine Transaminase (PTRCTA), EC 2.6.1.29
   2-Oxoglutarate + Putrescine → 4-Aminobutanal + L-glutamate  (cytosol)
   Genes: IC7_RS18950 or WP_000449698.1

34. Carbamate kinase (CBMKr), EC 2.7.2.2
   ATP + CO2 + Ammonium ⇌ ADP + Carbamoyl phosphate + 2 H+  (cytosol)
   Genes: IC7_RS14150 or WP_000113955.1

35. N-acetylornithine carbamoyltransferase (ACOCT), EC 2.1.3.9
   N(2)-acetyl-L-ornithine + Carbamoyl phosphate → N-Acetyl-L-citrulline + phosphate  (cytosol)
   Genes: IC7_RS03370 or WP_000019764.1

36. Creatinine iminohydrolase (CRTNIH)
   creatinine + H2O + H+ ⇌ N-Methylhydantoin + Ammonium  (cytosol)
   Genes: IC7_RS05780

37. L-Erythro-4-Hydroxyglutamate:2-Oxoglutarate Aminotransferase (EHGLAT), EC 2.6.1.1
   2-Oxoglutarate + erythro-4-hydroxy-L-glutamate(1-) → 4-hydroxy-2-oxoglutarate(2-) + L-glutamate  (cytosol)
   Genes: IC7_RS21685 or IC7_RS19890 or WP_000761554.1 or IC7_RS03940 or IC7_RS04020 or IC7_RS27290

38. gamma-glutamyl-gamma aminobutyric acid dehydrogenase (GGGABADr), EC 1.2.1.-
   gamma-glutamyl-gamma-butyraldehyde + H2O + NADP+ ⇌ gamma-glutamyl-gamma aminobutyric acid + 2 H+ + NADPH  (cytosol)
   Genes: IC7_RS24260 or WP_000591697.1 or WP_000414857.1 or IC7_RS04190

39. gamma-glutamyl-gamma-aminobutyric acid hydrolase (GGGABAH), EC 3.5.1.94
   gamma-glutamyl-gamma aminobutyric acid + H2O → 4-Aminobutanoate + L-glutamate  (cytosol)
   Genes: WP_002094388.1

40. Gamma-glutamyl-gamma aminobutyric acid dehydrogenase, NAD (GGGABARr), EC 1.2.1.-
   gamma-glutamyl-gamma-butyraldehyde + H2O + NAD+ ⇌ gamma-glutamyl-gamma aminobutyric acid + 2 H+ + NADH  (cytosol)
   Genes: WP_000591697.1 or IC7_RS04190 or WP_000414857.1 or IC7_RS24260

41. S-Adenosyl-L-methionine:[myelin-basic-protein]-arginine N-omega methyltransferase (MBPAOMT)
   S-Adenosyl-L-methionine + [Myeline basic protein] L-arginine ⇌ S-Adenosyl-L-homocysteine + H+ + [Myeline basic protein] N(omega)-methyl-L-arginine  (cytosol)
   Genes: WP_000649668.1

42. methylthioadenosine nucleosidase (MTAN), EC 3.2.2.16
   5-Methylthioadenosine + H2O → 5-Methylthio-D-ribose + Adenine  (cytosol)
   Genes: (IC7_RS26280 or IC7_RS07060 or IC7_RS26285 or IC7_RS24810) and (IC7_RS24810 or IC7_RS26280 or WP_033656589.1 or IC7_RS07060 or WP_002094647.1 or IC7_RS26285)

43. 5-methylthioribose kinase (MTRK), EC 2.7.1.100
   5-Methylthio-D-ribose + ATP → 5-Methylthio-5-deoxy-D-ribose 1-phosphate + ADP + H+  (cytosol)
   Genes: (IC7_RS05380 or IC7_RS14010) or (WP_000542695.1 or WP_000033233.1)

44. 5-Methylthioribose-1-Phosphate Isomerase (MTRI), EC 5.3.1.23
   5-Methylthio-5-deoxy-D-ribose 1-phosphate ⇌ 5-Methylthio-5-deoxy-D-ribulose 1-phosphate  (cytosol)
   Genes: IC7_RS14015 or IC7_RS05375

45. 5-Methylthio-5-Deoxy-D-Ribulose 1-Phosphate Dehydratase (MDRPD), EC 4.2.1.109
   5-Methylthio-5-deoxy-D-ribulose 1-phosphate → 2,3-diketo-5-methylthio-1-phosphopentane + H2O  (cytosol)
   Genes: IC7_RS05405

46. Nitric Oxide Synthase (Intermediate Forming) (NOS1), EC 1.14.13.39
   L-arginine + H+ + NADPH + O2 → H2O + NADP+ + N-(omega)-Hydroxyarginine  (cytosol)
   Genes: IC7_RS12355 or WP_000047630.1

47. N-(omega)-Hydroxyarginine,NADPH:oxygen oxidoreductase (nitric-oxide-forming) (NWHARGOX), EC 1.14.13.165
   NADPH + 2 N-(omega)-Hydroxyarginine + 2 O2 → 2 L-citrulline + 2 H2O + H+ + NADP+ + 2 Nitric oxide  (cytosol)
   Genes: IC7_RS12355 or WP_000047630.1

48. Succinylarginine dihydrolase (SADH), EC 2.6.1.69
   2 H2O + 2 H+ + N2-Succinyl-L-arginine → CO2 + 2 Ammonium + N2-Succinyl-L-ornithine  (cytosol)
   Genes: WP_000682327.1 or IC7_RS14135

49. Spermidine acetyltransferase (SPMDAT1), EC 2.3.1.57
   Acetyl-CoA + Spermidine → N(1)-acetylspermidinium(2+) + CoA + H+  (cytosol)
   Genes: IC7_RS10535 or WP_000076837.1

50. Spermidine acetyltransferase (N8) (SPMDAT2), EC 2.3.1.57, 2.6.1.29
   Acetyl-CoA + Spermidine → CoA + H+ + N(8)-acetylspermidinium(2+)  (cytosol)
   Genes: IC7_RS10535 or WP_000076837.1